One subsystem of Path2Models BMID000000142494, a genome-scale metabolic model of Neisseria meningitidis serogroup B (strain M01-240355): 16 reactions and 9 genes.
The model assigns no subsystems; reactions are grouped by the KEGG pathway of their KEGG reaction, so a group may be only a fragment of its pathway. Arrows are two-way because the pipeline did not curate directions.

1. S-adenosyl-L-methionine:3-polyprenylcatechol 1-O-methyltransferase, EC 2.1.1.222
   H(+) + S-adenosyl-L-homocysteine + 2-Polyprenyl-6-methoxyphenol <-> S-adenosyl-L-methionine + 2-Polyprenyl-6-hydroxyphenol  (intracellular)
   Genes: NMBM01240355_1965
   KEGG R08769

2. 2-polyprenylphenol,NADPH:oxygen oxidoreductase (6-hydroxylating)
   H2O + NADP(+) + 2-Polyprenyl-6-hydroxyphenol <-> H(+) + dioxygen + 2-Polyprenylphenol + NADPH  (intracellular)
   Genes: NMBM01240355_0556
   KEGG R08768

3. 4-hydroxy-3-polyprenylbenzoate carboxy-lyase, EC 4.1.1.-
   H(+) + 4-Hydroxy-3-polyprenylbenzoate <-> CO(2) + 2-Polyprenylphenol  (intracellular)
   Genes: NMBM01240355_1621 or NMBM01240355_1873
   KEGG R04985

4. 3-octaprenyl-4-hydroxybenzoate carboxy-lyase, EC 4.1.1.-
   H(+) + 4-hydroxy-3-octaprenylbenzoate <-> CO(2) + 2-octaprenylphenol  (intracellular)
   Genes: NMBM01240355_1621 or NMBM01240355_1873
   KEGG R04986

5. R04987, EC 1.14.13.-
   3-(all-trans-octaprenyl)benzene-1,2-diol + H2O + NADP(+) <-> H(+) + 2-octaprenylphenol + dioxygen + NADPH  (intracellular)
   Genes: NMBM01240355_0556
   KEGG R04987

6. S-adenosyl-L-methionine:3-(all-trans-octaprenyl)benzene-1,2-diol 2-O-methyltransferase, EC 2.1.1.222, 2.1.1.64
   H(+) + 2-methoxy-6-(all-trans-octaprenyl)phenol + S-adenosyl-L-homocysteine <-> S-adenosyl-L-methionine + 3-(all-trans-octaprenyl)benzene-1,2-diol  (intracellular)
   Genes: NMBM01240355_1965
   KEGG R04988

7. R08781, EC 2.1.1.114, 2.1.1.64
   S-adenosyl-L-homocysteine + Ubiquinone <-> S-adenosyl-L-methionine + 2-Polyprenyl-3-methyl-5-hydroxy-6-methoxy-1,4-benzoquinone  (intracellular)
   Genes: NMBM01240355_1965
   KEGG R08781

8. R05614, EC 2.1.1.64
   H(+) + S-adenosyl-L-homocysteine + Ubiquinone-8 <-> S-adenosyl-L-methionine + 5-hydroxy-6-methoxy-3-methyl-2-octaprenyl-1,4-benzoquinone  (intracellular)
   Genes: NMBM01240355_1965
   KEGG R05614

9. R06859, EC 2.1.1.163
   H(+) + Phylloquinone + S-adenosyl-L-homocysteine <-> S-adenosyl-L-methionine + demethylphylloquinone  (intracellular)
   Genes: NMBM01240355_0747
   KEGG R06859

10. S-adenosyl-L-methione:demethylmenaquinone methyltransferase, EC 2.1.1.163
   H(+) + S-adenosyl-L-homocysteine + Menaquinone <-> S-adenosyl-L-methionine + 2-Demethylmenaquinone  (intracellular)
   Genes: NMBM01240355_0747
   KEGG R04993

11. R08774, EC 2.1.1.201
   S-adenosyl-L-homocysteine + 2-Polyprenyl-3-methyl-6-methoxy-1,4-benzoquinone <-> S-adenosyl-L-methionine + 2-Polyprenyl-6-methoxy-1,4-benzoquinone  (intracellular)
   Genes: NMBM01240355_0747
   KEGG R08774

12. methyltransferase, EC 2.1.1.163, 2.1.1.201
   H(+) + S-adenosyl-L-homocysteine + 2-Octaprenyl-3-methyl-6-methoxy-1,4-benzoquinone <-> S-adenosyl-L-methionine + 6-methoxy-2-octaprenyl-1,4-benzoquinone  (intracellular)
   Genes: NMBM01240355_0747
   KEGG R04990

13. L-tyrosine:2-oxoglutarate aminotransferase, EC 2.6.1.1, 2.6.1.5, 2.6.1.57, 2.6.1.9
   2-oxoglutarate + L-tyrosine zwitterion <-> 3-(4-hydroxyphenyl)pyruvate + L-glutamate  (intracellular)
   Genes: NMBM01240355_1508 or NMBM01240355_1605
   KEGG R00734

14. chorismate pyruvate-lyase (4-hydroxybenzoate-forming), EC 4.1.3.40
   4-hydroxybenzoate + pyruvate <-> chorismate(2-)  (intracellular)
   Genes: NMBM01240355_0735
   KEGG R01302

15. Polyisopentenylpyrolinate:4-hydroxybenzoate nonaprenyltransferase, EC 2.5.1.-, 2.5.1.39
   H(+) + diphosphate(3-) + 4-Hydroxy-3-polyprenylbenzoate <-> 4-hydroxybenzoate + all-trans-Polyprenyl diphosphate  (intracellular)
   Genes: NMBM01240355_0736
   KEGG R05000

16. all-trans-octaprenyl-diphosphate:4-hydroxybenzoate 3-octaprenyltransferase, EC 2.5.1.-, 2.5.1.39
   4-hydroxybenzoate + all-trans-Octaprenyl diphosphate <-> diphosphate(3-) + 4-hydroxy-3-octaprenylbenzoate  (intracellular)
   Genes: NMBM01240355_0736
   KEGG R05615

Subsystem: Ubiquinone and other terpenoid-quinone biosynthesis